A KEGG organism pathway
Organism: Alloacidobacterium dinghuense (Prokaryotes > Bacteria > Acidobacteriota > Alloacidobacterium) (part 1 of 7)
The steps and any description are KEGG's general ones. This genome's genes are matched to them by orthology.

[Reaction sequence 1]
1. Acetyl-[acyl-carrier protein] + Malonyl-[acyl-carrier protein] <=> Acetoacetyl-[acp]. Acetyl-[acyl-carrier protein] + Malonyl-[acyl-carrier protein] <=> Acetoacetyl-[acp] + CO2 + Acyl-carrier protein (R04355, EC 2.3.1.179). Catalysed by 3-oxoacyl-[acyl-carrier-protein] synthase II: fabF (H7849_22830).
2. Acetoacetyl-[acp] <=> (3R)-3-Hydroxybutanoyl-[acyl-carrier protein]. (3R)-3-Hydroxybutanoyl-[acyl-carrier protein] + NADP+ <=> Acetoacetyl-[acp] + NADPH + H+ (R04533, EC 1.1.1.100). Catalysed by 3-oxoacyl-[acyl-carrier protein] reductase: fabG (H7849_01170), H7849_03650, H7849_10130, H7849_11645, H7849_12435, H7849_13010, H7849_13025, H7849_15910, H7849_19955, H7849_25315, H7849_25925.
3. (3R)-3-Hydroxybutanoyl-[acyl-carrier protein] <=> But-2-enoyl-[acyl-carrier protein]. (3R)-3-Hydroxybutanoyl-[acyl-carrier protein] <=> But-2-enoyl-[acyl-carrier protein] + H2O (R04428, EC 4.2.1.59). Catalysed by 3-hydroxyacyl-[acyl-carrier-protein] dehydratase: fabZ (H7849_19900).
4. But-2-enoyl-[acyl-carrier protein] <=> Butyryl-[acp]. Butyryl-[acp] + NAD+ <=> But-2-enoyl-[acyl-carrier protein] + NADH + H+ (R04429, EC 1.3.1.9). Catalysed by enoyl-[acyl-carrier protein] reductase I: H7849_25455. Alternatively: Butyryl-[acp] + NADP+ <=> But-2-enoyl-[acyl-carrier protein] + NADPH + H+ (R04430, EC 1.3.1.10). Catalysed by enoyl-[acyl-carrier protein] reductase I: H7849_25455.
5. Butyryl-[acp] + Malonyl-[acyl-carrier protein] <=> 3-Oxohexanoyl-[acp]. Butyryl-[acp] + Malonyl-[acyl-carrier protein] <=> 3-Oxohexanoyl-[acp] + CO2 + Acyl-carrier protein (R04952, EC 2.3.1.179). Catalysed by 3-oxoacyl-[acyl-carrier-protein] synthase II: fabF.
6. 3-Oxohexanoyl-[acp] <=> (3R)-3-Hydroxyhexanoyl-[acyl-carrier protein]. (3R)-3-Hydroxyhexanoyl-[acyl-carrier protein] + NADP+ <=> 3-Oxohexanoyl-[acp] + NADPH + H+ (R04953, EC 1.1.1.100). Catalysed by 3-oxoacyl-[acyl-carrier protein] reductase: fabG, H7849_03650, H7849_10130, H7849_11645, H7849_12435, H7849_13010, H7849_13025, H7849_15910, H7849_19955, H7849_25315, H7849_25925.
7. (3R)-3-Hydroxyhexanoyl-[acyl-carrier protein] <=> trans-Hex-2-enoyl-[acp]. (3R)-3-Hydroxyhexanoyl-[acyl-carrier protein] <=> trans-Hex-2-enoyl-[acp] + H2O (R04954, EC 4.2.1.59). Catalysed by 3-hydroxyacyl-[acyl-carrier-protein] dehydratase: fabZ.
8. trans-Hex-2-enoyl-[acp] <=> Hexanoyl-[acp]. Hexanoyl-[acp] + NAD+ <=> trans-Hex-2-enoyl-[acp] + NADH + H+ (R04955, EC 1.3.1.9). Catalysed by enoyl-[acyl-carrier protein] reductase I: H7849_25455. Alternatively: Hexanoyl-[acp] + NADP+ <=> trans-Hex-2-enoyl-[acp] + NADPH + H+ (R04956, EC 1.3.1.10). Catalysed by enoyl-[acyl-carrier protein] reductase I: H7849_25455.
9. Hexanoyl-[acp] + Malonyl-[acyl-carrier protein] <=> 3-Oxooctanoyl-[acp]. Hexanoyl-[acp] + Malonyl-[acyl-carrier protein] <=> 3-Oxooctanoyl-[acp] + CO2 + Acyl-carrier protein (R04957, EC 2.3.1.179). Catalysed by 3-oxoacyl-[acyl-carrier-protein] synthase II: fabF.
10. 3-Oxooctanoyl-[acp] <=> (3R)-3-Hydroxyoctanoyl-[acyl-carrier protein]. (3R)-3-Hydroxyoctanoyl-[acyl-carrier protein] + NADP+ <=> 3-Oxooctanoyl-[acp] + NADPH + H+ (R04536, EC 1.1.1.100). Catalysed by 3-oxoacyl-[acyl-carrier protein] reductase: fabG, H7849_03650, H7849_10130, H7849_11645, H7849_12435, H7849_13010, H7849_13025, H7849_15910, H7849_19955, H7849_25315, H7849_25925.
11. (3R)-3-Hydroxyoctanoyl-[acyl-carrier protein] <=> trans-Oct-2-enoyl-[acp]. (3R)-3-Hydroxyoctanoyl-[acyl-carrier protein] <=> trans-Oct-2-enoyl-[acp] + H2O (R04537, EC 4.2.1.59). Catalysed by 3-hydroxyacyl-[acyl-carrier-protein] dehydratase: fabZ.
12. trans-Oct-2-enoyl-[acp] <=> Octanoyl-[acp]. Octanoyl-[acp] + NAD+ <=> trans-Oct-2-enoyl-[acp] + NADH + H+ (R04958, EC 1.3.1.9). Catalysed by enoyl-[acyl-carrier protein] reductase I: H7849_25455. Alternatively: Octanoyl-[acp] + NADP+ <=> trans-Oct-2-enoyl-[acp] + NADPH + H+ (R04959, EC 1.3.1.10). Catalysed by enoyl-[acyl-carrier protein] reductase I: H7849_25455.
13. Octanoyl-[acp] + Malonyl-[acyl-carrier protein] <=> 3-Oxodecanoyl-[acp]. Octanoyl-[acp] + Malonyl-[acyl-carrier protein] <=> 3-Oxodecanoyl-[acp] + CO2 + Acyl-carrier protein (R04960, EC 2.3.1.179). Catalysed by 3-oxoacyl-[acyl-carrier-protein] synthase II: fabF.
14. 3-Oxodecanoyl-[acp] <=> (3R)-3-Hydroxydecanoyl-[acyl-carrier protein]. (3R)-3-Hydroxydecanoyl-[acyl-carrier protein] + NADP+ <=> 3-Oxodecanoyl-[acp] + NADPH (R04534, EC 1.1.1.100). Catalysed by 3-oxoacyl-[acyl-carrier protein] reductase: fabG, H7849_03650, H7849_10130, H7849_11645, H7849_12435, H7849_13010, H7849_13025, H7849_15910, H7849_19955, H7849_25315, H7849_25925.
15. (3R)-3-Hydroxydecanoyl-[acyl-carrier protein] <=> trans-Dec-2-enoyl-[acp]. (3R)-3-Hydroxydecanoyl-[acyl-carrier protein] <=> trans-Dec-2-enoyl-[acp] + H2O (R04535, EC 4.2.1.59). Catalysed by 3-hydroxyacyl-[acyl-carrier-protein] dehydratase: fabZ.
16. trans-Dec-2-enoyl-[acp] <=> Decanoyl-[acp]. Decanoyl-[acp] + NAD+ <=> trans-Dec-2-enoyl-[acp] + NADH + H+ (R04961, EC 1.3.1.9). Catalysed by enoyl-[acyl-carrier protein] reductase I: H7849_25455. Alternatively: Decanoyl-[acp] + NADP+ <=> trans-Dec-2-enoyl-[acp] + NADPH + H+ (R04962, EC 1.3.1.10). Catalysed by enoyl-[acyl-carrier protein] reductase I: H7849_25455.
17. Decanoyl-[acp] + Malonyl-[acyl-carrier protein] <=> 3-Oxododecanoyl-[acp]. Decanoyl-[acp] + Malonyl-[acyl-carrier protein] <=> 3-Oxododecanoyl-[acp] + CO2 + Acyl-carrier protein (R04963, EC 2.3.1.179). Catalysed by 3-oxoacyl-[acyl-carrier-protein] synthase II: fabF.
18. 3-Oxododecanoyl-[acp] <=> (3R)-3-Hydroxydodecanoyl-[acyl-carrier protein]. (3R)-3-Hydroxydodecanoyl-[acyl-carrier protein] + NADP+ <=> 3-Oxododecanoyl-[acp] + NADPH + H+ (R04964, EC 1.1.1.100). Catalysed by 3-oxoacyl-[acyl-carrier protein] reductase: fabG, H7849_03650, H7849_10130, H7849_11645, H7849_12435, H7849_13010, H7849_13025, H7849_15910, H7849_19955, H7849_25315, H7849_25925.
19. (3R)-3-Hydroxydodecanoyl-[acyl-carrier protein] <=> trans-Dodec-2-enoyl-[acp]. (3R)-3-Hydroxydodecanoyl-[acyl-carrier protein] <=> trans-Dodec-2-enoyl-[acp] + H2O (R04965, EC 4.2.1.59). Catalysed by 3-hydroxyacyl-[acyl-carrier-protein] dehydratase: fabZ.
20. trans-Dodec-2-enoyl-[acp] <=> Dodecanoyl-[acyl-carrier protein]. Dodecanoyl-[acyl-carrier protein] + NAD+ <=> trans-Dodec-2-enoyl-[acp] + NADH + H+ (R04724, EC 1.3.1.9). Catalysed by enoyl-[acyl-carrier protein] reductase I: H7849_25455. Alternatively: Dodecanoyl-[acyl-carrier protein] + NADP+ <=> trans-Dodec-2-enoyl-[acp] + NADPH + H+ (R04725, EC 1.3.1.10). Catalysed by enoyl-[acyl-carrier protein] reductase I: H7849_25455.
21. Dodecanoyl-[acyl-carrier protein] + Malonyl-[acyl-carrier protein] <=> 3-Oxotetradecanoyl-[acp]. Dodecanoyl-[acyl-carrier protein] + Malonyl-[acyl-carrier protein] <=> 3-Oxotetradecanoyl-[acp] + CO2 + Acyl-carrier protein (R04726, EC 2.3.1.179). Catalysed by 3-oxoacyl-[acyl-carrier-protein] synthase II: fabF.
22. 3-Oxotetradecanoyl-[acp] <=> (3R)-3-Hydroxytetradecanoyl-[acyl-carrier protein]. (3R)-3-Hydroxytetradecanoyl-[acyl-carrier protein] + NADP+ <=> 3-Oxotetradecanoyl-[acp] + NADPH + H+ (R04566, EC 1.1.1.100). Catalysed by 3-oxoacyl-[acyl-carrier protein] reductase: fabG, H7849_03650, H7849_10130, H7849_11645, H7849_12435, H7849_13010, H7849_13025, H7849_15910, H7849_19955, H7849_25315, H7849_25925.
23. (3R)-3-Hydroxytetradecanoyl-[acyl-carrier protein] <=> trans-Tetradec-2-enoyl-[acp]. (3R)-3-Hydroxytetradecanoyl-[acyl-carrier protein] <=> trans-Tetradec-2-enoyl-[acp] + H2O (R04568, EC 4.2.1.59). Catalysed by 3-hydroxyacyl-[acyl-carrier-protein] dehydratase: fabZ.
24. trans-Tetradec-2-enoyl-[acp] <=> Tetradecanoyl-[acp]. Tetradecanoyl-[acp] + NAD+ <=> trans-Tetradec-2-enoyl-[acp] + NADH + H+ (R04966, EC 1.3.1.9). Catalysed by enoyl-[acyl-carrier protein] reductase I: H7849_25455. Alternatively: Tetradecanoyl-[acp] + NADP+ <=> trans-Tetradec-2-enoyl-[acp] + NADPH + H+ (R04967, EC 1.3.1.10). Catalysed by enoyl-[acyl-carrier protein] reductase I: H7849_25455.
25. Tetradecanoyl-[acp] + Malonyl-[acyl-carrier protein] <=> 3-Oxohexadecanoyl-[acp]. Tetradecanoyl-[acp] + Malonyl-[acyl-carrier protein] <=> 3-Oxohexadecanoyl-[acp] + CO2 + Acyl-carrier protein (R04968, EC 2.3.1.179). Catalysed by 3-oxoacyl-[acyl-carrier-protein] synthase II: fabF.
26. 3-Oxohexadecanoyl-[acp] <=> (3R)-3-Hydroxypalmitoyl-[acyl-carrier protein]. (3R)-3-Hydroxypalmitoyl-[acyl-carrier protein] + NADP+ <=> 3-Oxohexadecanoyl-[acp] + NADPH + H+ (R04543, EC 1.1.1.100). Catalysed by 3-oxoacyl-[acyl-carrier protein] reductase: fabG, H7849_03650, H7849_10130, H7849_11645, H7849_12435, H7849_13010, H7849_13025, H7849_15910, H7849_19955, H7849_25315, H7849_25925.
27. (3R)-3-Hydroxypalmitoyl-[acyl-carrier protein] <=> trans-Hexadec-2-enoyl-[acp]. (3R)-3-Hydroxypalmitoyl-[acyl-carrier protein] <=> trans-Hexadec-2-enoyl-[acp] + H2O (R04544, EC 4.2.1.59). Catalysed by 3-hydroxyacyl-[acyl-carrier-protein] dehydratase: fabZ.
28. trans-Hexadec-2-enoyl-[acp] <=> Hexadecanoyl-[acp]. Hexadecanoyl-[acp] + NAD+ <=> trans-Hexadec-2-enoyl-[acp] + NADH + H+ (R04969, EC 1.3.1.9). Catalysed by enoyl-[acyl-carrier protein] reductase I: H7849_25455. Alternatively: Hexadecanoyl-[acp] + NADP+ <=> trans-Hexadec-2-enoyl-[acp] + NADPH + H+ (R04970, EC 1.3.1.10). Catalysed by enoyl-[acyl-carrier protein] reductase I: H7849_25455.

[Reaction sequence 2 (genes listed for only part of it)]
1. Acetyl-CoA + Oxaloacetate <=> Citrate. Citrate + CoA <=> Acetyl-CoA + H2O + Oxaloacetate (R00351, EC 2.3.3.1, 2.3.3.5). Catalysed by citrate synthase: H7849_04985.
2. Citrate <=> Isocitrate. Citrate <=> cis-Aconitate + H2O (R01325, EC 4.2.1.3). Catalysed by aconitate hydratase: acnA (H7849_18205). Then: Isocitrate <=> cis-Aconitate + H2O (R01900, EC 4.2.1.3). Catalysed by aconitate hydratase: acnA. Alternatively: Citrate <=> Isocitrate (R01324, EC 4.2.1.3). Catalysed by aconitate hydratase: acnA.
3. Isocitrate <=> 2-Oxoglutarate. Isocitrate + NADP+ <=> Oxalosuccinate + NADPH + H+ (R01899, EC 1.1.1.42). Catalysed by isocitrate dehydrogenase: H7849_07880. Then: Oxalosuccinate <=> 2-Oxoglutarate + CO2 (R00268, EC 1.1.1.42). Catalysed by isocitrate dehydrogenase: H7849_07880. Alternatively: Isocitrate + NADP+ <=> 2-Oxoglutarate + CO2 + NADPH + H+ (R00267, EC 1.1.1.42). Catalysed by isocitrate dehydrogenase: H7849_07880. Alternatively: Isocitrate + NAD+ <=> 2-Oxoglutarate + CO2 + NADH + H+ (R00709, EC 1.1.1.41). Catalysed by isocitrate dehydrogenase (NAD+): H7849_00405.
4. 2-Oxoglutarate + Enzyme N6-(lipoyl)lysine => [Dihydrolipoyllysine-residue succinyltransferase] S-succinyldihydrolipoyllysine. 2-Oxoglutarate + Thiamin diphosphate <=> 3-Carboxy-1-hydroxypropyl-ThPP + CO2 (R00621, EC 1.2.4.2). Catalysed by 2-oxoglutarate dehydrogenase E1 component: H7849_26275. Then: 3-Carboxy-1-hydroxypropyl-ThPP + Enzyme N6-(lipoyl)lysine <=> [Dihydrolipoyllysine-residue succinyltransferase] S-succinyldihydrolipoyllysine + Thiamin diphosphate (R03316, EC 1.2.4.2). Catalysed by 2-oxoglutarate dehydrogenase E1 component: H7849_26275. Alternatively: 2-Oxoglutarate + Enzyme N6-(lipoyl)lysine <=> [Dihydrolipoyllysine-residue succinyltransferase] S-succinyldihydrolipoyllysine + CO2 (R01700, EC 1.2.4.2). Catalysed by 2-oxoglutarate dehydrogenase E1 component: H7849_26275.
5. [Dihydrolipoyllysine-residue succinyltransferase] S-succinyldihydrolipoyllysine => Succinyl-CoA + Enzyme N6-(dihydrolipoyl)lysine. Reaction R02570. No gene is listed for this step.
6. Enzyme N6-(dihydrolipoyl)lysine <=> Enzyme N6-(lipoyl)lysine. Enzyme N6-(dihydrolipoyl)lysine + NAD+ <=> Enzyme N6-(lipoyl)lysine + NADH + H+ (R07618, EC 1.8.1.4). Catalysed by dihydrolipoyl dehydrogenase: lpdA (H7849_21460).
* Alternative to steps 4-5: 2-Oxoglutarate <=> Succinyl-CoA. 2 Reduced ferredoxin + Succinyl-CoA + CO2 + 2 H+ <=> 2 Oxidized ferredoxin + 2-Oxoglutarate + CoA (R01197, EC 1.2.7.11, 1.2.7.3). Catalysed by 2-oxoglutarate/2-oxoacid ferredoxin oxidoreductase subunit alpha: H7849_12090; 2-oxoglutarate/2-oxoacid ferredoxin oxidoreductase subunit beta: H7849_12085.
7. Succinyl-CoA <=> Succinate. ATP + Succinate + CoA <=> ADP + Orthophosphate + Succinyl-CoA (R00405, EC 6.2.1.5). Catalysed by succinyl-CoA synthetase alpha subunit: sucD (H7849_24485); succinyl-CoA synthetase beta subunit: sucC (H7849_24480).
8. Succinate <=> Fumarate. Quinone + Succinate <=> Hydroquinone + Fumarate (R02164, EC 1.3.5.1). Catalysed by succinate dehydrogenase flavoprotein subunit: H7849_06140, H7849_09310; succinate dehydrogenase iron-sulfur subunit: H7849_06135, H7849_09315; succinate dehydrogenase cytochrome b subunit: H7849_09305.
9. Fumarate <=> (S)-Malate. (S)-Malate <=> Fumarate + H2O (R01082, EC 4.2.1.2). Catalysed by fumarate hydratase, class I: H7849_00255; fumarate hydratase, class II: fumC (H7849_06155).
10. (S)-Malate <=> Oxaloacetate. (S)-Malate + NAD+ <=> Oxaloacetate + NADH + H+ (R00342, EC 1.1.1.37). Catalysed by malate dehydrogenase: mdh (H7849_07875), H7849_23925.

[Reaction sequence 3]
1. beta-D-Glucose 6-phosphate <=> D-Glucono-1,5-lactone 6-phosphate. beta-D-Glucose 6-phosphate + NADP+ <=> D-Glucono-1,5-lactone 6-phosphate + NADPH + H+ (R02736, EC 1.1.1.363, 1.1.1.49). Catalysed by glucose-6-phosphate 1-dehydrogenase: zwf (H7849_02005), zwf (H7849_15490). Alternatively: beta-D-Glucose 6-phosphate + NAD+ <=> D-Glucono-1,5-lactone 6-phosphate + NADH + H+ (R10907, EC 1.1.1.363). Catalysed by glucose-6-phosphate 1-dehydrogenase: zwf.
2. D-Glucono-1,5-lactone 6-phosphate <=> 6-Phospho-D-gluconate. D-Glucono-1,5-lactone 6-phosphate + H2O <=> 6-Phospho-D-gluconate (R02035, EC 3.1.1.31). Catalysed by 6-phosphogluconolactonase: pgl (H7849_02010); 6-phosphogluconolactonase: H7849_01665, H7849_03975, H7849_15690, H7849_19410, H7849_24665.
3. 6-Phospho-D-gluconate <=> D-Ribulose 5-phosphate. 6-Phospho-D-gluconate + NADP+ <=> D-Ribulose 5-phosphate + CO2 + NADPH + H+ (R01528, EC 1.1.1.44). Catalysed by 6-phosphogluconate dehydrogenase: gnd (H7849_22260). Alternatively: 6-Phospho-D-gluconate + NAD+ <=> D-Ribulose 5-phosphate + CO2 + NADH + H+ (R10221, EC 1.1.1.343). Catalysed by 6-phosphogluconate dehydrogenase: gnd.
4. D-Ribulose 5-phosphate <=> D-Xylulose 5-phosphate (R01529, EC 5.1.3.1). Catalysed by ribulose-phosphate 3-epimerase: H7849_04550.
5. From the product of step 3: D-Ribulose 5-phosphate <=> D-Ribose 5-phosphate. D-Ribose 5-phosphate <=> D-Ribulose 5-phosphate (R01056, EC 5.3.1.6). Catalysed by ribose 5-phosphate isomerase A: rpiA (H7849_16495); ribose 5-phosphate isomerase B: rpiB (H7849_01995).
6. D-Ribose 5-phosphate + D-Xylulose 5-phosphate <=> Sedoheptulose 7-phosphate + D-Glyceraldehyde 3-phosphate. Sedoheptulose 7-phosphate + D-Glyceraldehyde 3-phosphate <=> D-Ribose 5-phosphate + D-Xylulose 5-phosphate (R01641, EC 2.2.1.1). Catalysed by transketolase: tkt (H7849_01990), tkt (H7849_15145).
7. Sedoheptulose 7-phosphate + D-Glyceraldehyde 3-phosphate <=> D-Erythrose 4-phosphate + D-Fructose 6-phosphate (R08575, EC 2.2.1.2). Catalysed by transaldolase: H7849_01350, H7849_19610, tal (H7849_24590).
8. D-Erythrose 4-phosphate + D-Xylulose 5-phosphate <=> D-Fructose 6-phosphate + D-Glyceraldehyde 3-phosphate. D-Fructose 6-phosphate + D-Glyceraldehyde 3-phosphate <=> D-Erythrose 4-phosphate + D-Xylulose 5-phosphate (R01067, EC 2.2.1.1). Catalysed by transketolase: tkt.
9. D-Fructose 6-phosphate <=> alpha-D-Glucose 6-phosphate. alpha-D-Glucose 6-phosphate <=> D-Fructose 6-phosphate (R13199, EC 5.3.1.9). Catalysed by glucose-6-phosphate isomerase: pgi (H7849_10880).
10. alpha-D-Glucose 6-phosphate <=> beta-D-Glucose 6-phosphate (R02739, EC 5.1.3.15, 5.3.1.9). Catalysed by glucose-6-phosphate 1-epimerase: H7849_16330; glucose-6-phosphate isomerase: pgi.

[Reaction sequence 4]
1. Pyruvate <=> (S)-2-Acetolactate. (S)-2-Acetolactate + CO2 <=> 2 Pyruvate (R00226, EC 2.2.1.6). Catalysed by acetolactate synthase I/II/III large subunit: ilvB (H7849_00850); acetolactate synthase I/III small subunit: ilvN (H7849_00845).
2. (S)-2-Acetolactate <=> 3-Hydroxy-3-methyl-2-oxobutanoic acid (R05071, EC 1.1.1.86). Catalysed by ketol-acid reductoisomerase: ilvC (H7849_00840).
3. 3-Hydroxy-3-methyl-2-oxobutanoic acid => (R)-2,3-Dihydroxy-3-methylbutanoate. (R)-2,3-Dihydroxy-3-methylbutanoate + NADP+ <=> 3-Hydroxy-3-methyl-2-oxobutanoic acid + NADPH + H+ (R04440, EC 1.1.1.86). Catalysed by ketol-acid reductoisomerase: ilvC.
* Alternative to steps 2-3: (S)-2-Acetolactate => (R)-2,3-Dihydroxy-3-methylbutanoate. (R)-2,3-Dihydroxy-3-methylbutanoate + NADP+ <=> (S)-2-Acetolactate + NADPH + H+ (R04439, EC 1.1.1.86). Catalysed by ketol-acid reductoisomerase: ilvC.
4. (R)-2,3-Dihydroxy-3-methylbutanoate <=> 3-Methyl-2-oxobutanoic acid. (R)-2,3-Dihydroxy-3-methylbutanoate <=> 3-Methyl-2-oxobutanoic acid + H2O (R04441, EC 4.2.1.9). Catalysed by dihydroxy-acid dehydratase: ilvD (H7849_00855).
5. 3-Methyl-2-oxobutanoic acid <=> L-Valine. L-Valine + 2-Oxoglutarate <=> 3-Methyl-2-oxobutanoic acid + L-Glutamate (R01214, EC 2.6.1.42). Catalysed by branched-chain amino acid aminotransferase: H7849_16630.
6. New starting compound: 2-Oxobutanoate <=> (S)-2-Aceto-2-hydroxybutanoate. Pyruvate + 2-Oxobutanoate <=> (S)-2-Aceto-2-hydroxybutanoate + CO2 (R08648, EC 2.2.1.6). Catalysed by acetolactate synthase I/II/III large subunit: ilvB; acetolactate synthase I/III small subunit: ilvN.
7. (S)-2-Aceto-2-hydroxybutanoate <=> (R)-3-Hydroxy-3-methyl-2-oxopentanoate (R05069, EC 1.1.1.86). Catalysed by ketol-acid reductoisomerase: ilvC.
8. (R)-3-Hydroxy-3-methyl-2-oxopentanoate => (R)-2,3-Dihydroxy-3-methylpentanoate. (R)-2,3-Dihydroxy-3-methylpentanoate + NADP+ <=> (R)-3-Hydroxy-3-methyl-2-oxopentanoate + NADPH + H+ (R05068, EC 1.1.1.86). Catalysed by ketol-acid reductoisomerase: ilvC.
9. (R)-2,3-Dihydroxy-3-methylpentanoate <=> (S)-3-Methyl-2-oxopentanoic acid. (R)-2,3-Dihydroxy-3-methylpentanoate <=> (S)-3-Methyl-2-oxopentanoic acid + H2O (R05070, EC 4.2.1.9). Catalysed by dihydroxy-acid dehydratase: ilvD.
10. (S)-3-Methyl-2-oxopentanoic acid <=> L-Isoleucine. L-Isoleucine + 2-Oxoglutarate <=> (S)-3-Methyl-2-oxopentanoic acid + L-Glutamate (R02199, EC 2.6.1.42). Catalysed by branched-chain amino acid aminotransferase: H7849_16630.

[Reaction sequence 5]
1. 5-Phospho-alpha-D-ribose 1-diphosphate + L-Glutamine <=> 5-Phosphoribosylamine. 5-Phosphoribosylamine + Diphosphate + L-Glutamate <=> L-Glutamine + 5-Phospho-alpha-D-ribose 1-diphosphate + H2O (R01072, EC 2.4.2.14). Catalysed by amidophosphoribosyltransferase: H7849_19125.
2. 5-Phosphoribosylamine <=> 5'-Phosphoribosylglycinamide. ATP + 5-Phosphoribosylamine + Glycine <=> ADP + Orthophosphate + 5'-Phosphoribosylglycinamide (R04144, EC 6.3.4.13). Catalysed by phosphoribosylamine---glycine ligase: purD (H7849_18225).
3. 5'-Phosphoribosylglycinamide <=> 5'-Phosphoribosyl-N-formylglycinamide. 10-Formyltetrahydrofolate + 5'-Phosphoribosylglycinamide <=> Tetrahydrofolate + 5'-Phosphoribosyl-N-formylglycinamide (R04325, EC 2.1.2.2). Catalysed by phosphoribosylglycinamide formyltransferase 1: H7849_24310.
4. 5'-Phosphoribosyl-N-formylglycinamide <=> 2-(Formamido)-N1-(5'-phosphoribosyl)acetamidine. ATP + 5'-Phosphoribosyl-N-formylglycinamide + L-Glutamine + H2O <=> ADP + Orthophosphate + 2-(Formamido)-N1-(5'-phosphoribosyl)acetamidine + L-Glutamate (R04463, EC 6.3.5.3). Catalysed by phosphoribosylformylglycinamidine synthase subunit PurS: purS (H7849_00055); phosphoribosylformylglycinamidine synthase subunit PurQ / glutaminase: purQ (H7849_03670); phosphoribosylformylglycinamidine synthase subunit PurL: purL (H7849_19130).
5. 2-(Formamido)-N1-(5'-phosphoribosyl)acetamidine <=> Aminoimidazole ribotide. ATP + 2-(Formamido)-N1-(5'-phosphoribosyl)acetamidine <=> ADP + Orthophosphate + Aminoimidazole ribotide (R04208, EC 6.3.3.1). Catalysed by phosphoribosylformylglycinamidine cyclo-ligase: H7849_24305.
6. Aminoimidazole ribotide <=> 5-Carboxyamino-1-(5-phospho-D-ribosyl)imidazole. ATP + Aminoimidazole ribotide + HCO3- <=> ADP + Orthophosphate + 5-Carboxyamino-1-(5-phospho-D-ribosyl)imidazole (R07404, EC 6.3.4.18). Catalysed by 5-(carboxyamino)imidazole ribonucleotide synthase: purK (H7849_21475).
7. 5-Carboxyamino-1-(5-phospho-D-ribosyl)imidazole <=> 1-(5-Phospho-D-ribosyl)-5-amino-4-imidazolecarboxylate (R07405, EC 5.4.99.18). Catalysed by 5-(carboxyamino)imidazole ribonucleotide mutase: purE (H7849_21480).
8. 1-(5-Phospho-D-ribosyl)-5-amino-4-imidazolecarboxylate <=> 1-(5'-Phosphoribosyl)-5-amino-4-(N-succinocarboxamide)-imidazole. ATP + 1-(5-Phospho-D-ribosyl)-5-amino-4-imidazolecarboxylate + L-Aspartate <=> ADP + Orthophosphate + 1-(5'-Phosphoribosyl)-5-amino-4-(N-succinocarboxamide)-imidazole (R04591, EC 6.3.2.6). Catalysed by phosphoribosylaminoimidazole-succinocarboxamide synthase: H7849_08400.
9. 1-(5'-Phosphoribosyl)-5-amino-4-(N-succinocarboxamide)-imidazole <=> 1-(5'-Phosphoribosyl)-5-amino-4-imidazolecarboxamide. 1-(5'-Phosphoribosyl)-5-amino-4-(N-succinocarboxamide)-imidazole <=> Fumarate + 1-(5'-Phosphoribosyl)-5-amino-4-imidazolecarboxamide (R04559, EC 4.3.2.2). Catalysed by adenylosuccinate lyase: H7849_09450.
10. 1-(5'-Phosphoribosyl)-5-amino-4-imidazolecarboxamide <=> 1-(5'-Phosphoribosyl)-5-formamido-4-imidazolecarboxamide. 10-Formyltetrahydrofolate + 1-(5'-Phosphoribosyl)-5-amino-4-imidazolecarboxamide <=> Tetrahydrofolate + 1-(5'-Phosphoribosyl)-5-formamido-4-imidazolecarboxamide (R04560, EC 2.1.2.3). Catalysed by phosphoribosylaminoimidazolecarboxamide formyltransferase / IMP cyclohydrolase: purH (H7849_01120).
11. 1-(5'-Phosphoribosyl)-5-formamido-4-imidazolecarboxamide <=> IMP. IMP + H2O <=> 1-(5'-Phosphoribosyl)-5-formamido-4-imidazolecarboxamide (R01127, EC 3.5.4.10). Catalysed by phosphoribosylaminoimidazolecarboxamide formyltransferase / IMP cyclohydrolase: purH.

[Reaction sequence 6]
1. alpha-D-Glucose <=> alpha-D-Glucose 6-phosphate. ATP + alpha-D-Glucose <=> ADP + alpha-D-Glucose 6-phosphate (R01786, EC 2.7.1.2). Catalysed by glucokinase: glk (H7849_02015); glucokinase: H7849_09245, H7849_13085, H7849_20730, H7849_25400. Alternatively: Polyphosphate + alpha-D-Glucose <=> Polyphosphate + alpha-D-Glucose 6-phosphate (R02189, EC 2.7.1.63). Catalysed by polyphosphate glucokinase: H7849_06100.
2. alpha-D-Glucose 6-phosphate <=> D-Fructose 6-phosphate. Reaction R13199 (pgi), as in step 9 of reaction sequence 3.
3. D-Fructose 6-phosphate <=> D-Fructose 1,6-bisphosphate. ATP + D-Fructose 6-phosphate <=> ADP + D-Fructose 1,6-bisphosphate (R00756, EC 2.7.1.11). Catalysed by ATP-dependent phosphofructokinase / diphosphate-dependent phosphofructokinase: H7849_07920.
4. D-Fructose 1,6-bisphosphate <=> Glycerone phosphate + D-Glyceraldehyde 3-phosphate (R01068, EC 4.1.2.13). Catalysed by fructose-bisphosphate aldolase, class II: H7849_20085.
5. Glycerone phosphate <=> D-Glyceraldehyde 3-phosphate. D-Glyceraldehyde 3-phosphate <=> Glycerone phosphate (R01015, EC 5.3.1.1). Catalysed by triosephosphate isomerase (TIM): H7849_07155.
6. D-Glyceraldehyde 3-phosphate <=> 3-Phospho-D-glyceroyl phosphate. D-Glyceraldehyde 3-phosphate + Orthophosphate + NAD+ <=> 3-Phospho-D-glyceroyl phosphate + NADH + H+ (R01061, EC 1.2.1.12). Catalysed by glyceraldehyde 3-phosphate dehydrogenase (phosphorylating): gap (H7849_07175).
7. 3-Phospho-D-glyceroyl phosphate <=> 3-Phospho-D-glycerate. ATP + 3-Phospho-D-glycerate <=> ADP + 3-Phospho-D-glyceroyl phosphate (R01512, EC 2.7.2.3). Catalysed by phosphoglycerate kinase: H7849_07165.
8. 3-Phospho-D-glycerate <=> 2-Phospho-D-glycerate. 2-Phospho-D-glycerate <=> 3-Phospho-D-glycerate (R01518, EC 5.4.2.12). Catalysed by 2,3-bisphosphoglycerate-independent phosphoglycerate mutase: H7849_09600.
9. 2-Phospho-D-glycerate <=> Phosphoenolpyruvate. 2-Phospho-D-glycerate <=> Phosphoenolpyruvate + H2O (R00658, EC 4.2.1.11). Catalysed by enolase 1/2/3: eno (H7849_09610).
10. Phosphoenolpyruvate <=> Pyruvate. ATP + Pyruvate <=> ADP + Phosphoenolpyruvate (R00200, EC 2.7.1.40). Catalysed by pyruvate kinase: pyk (H7849_18485).

[Reaction sequence 7]
1. L-Aspartate <=> 4-Phospho-L-aspartate. ATP + L-Aspartate <=> ADP + 4-Phospho-L-aspartate (R00480, EC 2.7.2.4). Catalysed by aspartate kinase: lysC (H7849_00390).
2. 4-Phospho-L-aspartate <=> L-Aspartate 4-semialdehyde. L-Aspartate 4-semialdehyde + Orthophosphate + NADP+ <=> 4-Phospho-L-aspartate + NADPH + H+ (R02291, EC 1.2.1.11). Catalysed by aspartate-semialdehyde dehydrogenase: asd (H7849_00395), H7849_01085.
3. L-Aspartate 4-semialdehyde <=> (2S,4S)-4-Hydroxy-2,3,4,5-tetrahydrodipicolinate. L-Aspartate 4-semialdehyde + Pyruvate <=> (2S,4S)-4-Hydroxy-2,3,4,5-tetrahydrodipicolinate + H2O (R10147, EC 4.3.3.7). Catalysed by 4-hydroxy-tetrahydrodipicolinate synthase: H7849_00380, H7849_12095.
4. (2S,4S)-4-Hydroxy-2,3,4,5-tetrahydrodipicolinate <=> 2,3,4,5-Tetrahydrodipicolinate. 2,3,4,5-Tetrahydrodipicolinate + NAD+ + H2O <=> (2S,4S)-4-Hydroxy-2,3,4,5-tetrahydrodipicolinate + NADH + H+ (R04198, EC 1.17.1.8). Catalysed by 4-hydroxy-tetrahydrodipicolinate reductase: H7849_00385. Alternatively: 2,3,4,5-Tetrahydrodipicolinate + NADP+ + H2O <=> (2S,4S)-4-Hydroxy-2,3,4,5-tetrahydrodipicolinate + NADPH + H+ (R04199, EC 1.17.1.8). Catalysed by 4-hydroxy-tetrahydrodipicolinate reductase: H7849_00385.
5. 2,3,4,5-Tetrahydrodipicolinate <=> N-Succinyl-2-L-amino-6-oxoheptanedioate. Succinyl-CoA + 2,3,4,5-Tetrahydrodipicolinate + H2O <=> CoA + N-Succinyl-2-L-amino-6-oxoheptanedioate (R04365, EC 2.3.1.117). Catalysed by 2,3,4,5-tetrahydropyridine-2,6-dicarboxylate N-succinyltransferase: H7849_00370.
6. N-Succinyl-2-L-amino-6-oxoheptanedioate <=> N-Succinyl-LL-2,6-diaminoheptanedioate. N-Succinyl-LL-2,6-diaminoheptanedioate + 2-Oxoglutarate <=> N-Succinyl-2-L-amino-6-oxoheptanedioate + L-Glutamate (R04475, EC 2.6.1.17). Catalysed by acetylornithine/N-succinyldiaminopimelate aminotransferase: H7849_08165.
7. N-Succinyl-LL-2,6-diaminoheptanedioate <=> LL-2,6-Diaminoheptanedioate. N-Succinyl-LL-2,6-diaminoheptanedioate + H2O <=> Succinate + LL-2,6-Diaminoheptanedioate (R02734, EC 3.5.1.18). Catalysed by succinyl-diaminopimelate desuccinylase: H7849_11225.
8. LL-2,6-Diaminoheptanedioate <=> meso-2,6-Diaminoheptanedioate (R02735, EC 5.1.1.7). Catalysed by diaminopimelate epimerase: dapF (H7849_14670).
9. meso-2,6-Diaminoheptanedioate <=> L-Lysine. meso-2,6-Diaminoheptanedioate <=> L-Lysine + CO2 (R00451, EC 4.1.1.20). Catalysed by diaminopimelate decarboxylase: lysA (H7849_09085).

[Reaction sequence 8]
1. L-Glutamyl-tRNA(Glu) <=> (S)-4-Amino-5-oxopentanoate. L-Glutamyl-tRNA(Glu) + NADPH + H+ <=> (S)-4-Amino-5-oxopentanoate + tRNA(Glu) + NADP+ (R04109, EC 1.2.1.70). Catalysed by glutamyl-tRNA reductase: H7849_08600.
2. (S)-4-Amino-5-oxopentanoate <=> 5-Aminolevulinate. 5-Aminolevulinate <=> (S)-4-Amino-5-oxopentanoate (R02272, EC 5.4.3.8). Catalysed by glutamate-1-semialdehyde 2,1-aminomutase: hemL (H7849_24285).
3. 5-Aminolevulinate <=> Porphobilinogen. 2 5-Aminolevulinate <=> Porphobilinogen + 2 H2O (R00036, EC 4.2.1.24). Catalysed by porphobilinogen synthase: hemB (H7849_21455).
4. Porphobilinogen <=> Hydroxymethylbilane. 4 Porphobilinogen + H2O <=> Hydroxymethylbilane + 4 Ammonia (R00084, EC 2.5.1.61). Catalysed by hydroxymethylbilane synthase: hemC (H7849_08595).
5. Hydroxymethylbilane <=> Uroporphyrinogen III. Hydroxymethylbilane <=> Uroporphyrinogen III + H2O (R03165, EC 4.2.1.75). Catalysed by uroporphyrinogen-III synthase: H7849_24190; uroporphyrinogen III methyltransferase / synthase: H7849_08590.
6. Uroporphyrinogen III <=> Coproporphyrinogen III. Uroporphyrinogen III <=> Coproporphyrinogen III + 4 CO2 (R03197, EC 4.1.1.37). Catalysed by uroporphyrinogen decarboxylase: hemE (H7849_02540).
7. Coproporphyrinogen III <=> Coproporphyrin III. Coproporphyrinogen III + 3 Oxygen <=> Coproporphyrin III + 3 Hydrogen peroxide (R04178, EC 1.3.3.15). Catalysed by protoporphyrinogen/coproporphyrinogen III oxidase: hemG (H7849_02550).
8. Coproporphyrin III <=> Fe-coproporphyrin III. Fe-coproporphyrin III + 2 H+ <=> Coproporphyrin III + Fe2+ (R11329, EC 4.99.1.9). Catalysed by protoporphyrin/coproporphyrin ferrochelatase: hemH (H7849_02545).
9. Fe-coproporphyrin III <=> Heme. Fe-coproporphyrin III + 2 Hydrogen peroxide <=> Heme + 2 CO2 + 4 H2O (R11522, EC 1.3.98.5). Catalysed by hydrogen peroxide-dependent heme synthase: H7849_07010.

[Reaction sequence 9]
1. ADP <=> dADP. dADP + Thioredoxin disulfide + H2O <=> Thioredoxin + ADP (R02017, EC 1.17.4.1). Catalysed by ribonucleoside-diphosphate reductase alpha chain: H7849_16190, H7849_17980; ribonucleoside-diphosphate reductase beta chain: H7849_16195.
2. dADP <=> dATP. ATP + dADP <=> ADP + dATP (R01137, EC 2.7.4.6). Catalysed by nucleoside-diphosphate kinase: ndk (H7849_24135).
3. New starting compound: GDP <=> dGDP. dGDP + Thioredoxin disulfide + H2O <=> GDP + Thioredoxin (R02019, EC 1.17.4.1). Catalysed by ribonucleoside-diphosphate reductase alpha chain: H7849_16190, H7849_17980; ribonucleoside-diphosphate reductase beta chain: H7849_16195.
4. dGDP <=> dGTP. ATP + dGDP <=> ADP + dGTP (R01857, EC 2.7.4.6). Catalysed by nucleoside-diphosphate kinase: ndk.
5. New starting compound: CDP <=> dCDP. dCDP + Thioredoxin disulfide + H2O <=> Thioredoxin + CDP (R02024, EC 1.17.4.1). Catalysed by ribonucleoside-diphosphate reductase alpha chain: H7849_16190, H7849_17980; ribonucleoside-diphosphate reductase beta chain: H7849_16195.
6. dCDP <=> dCTP. ATP + dCDP <=> ADP + dCTP (R02326, EC 2.7.4.6). Catalysed by nucleoside-diphosphate kinase: ndk.
7. New starting compound: UDP <=> dUDP. dUDP + Thioredoxin disulfide + H2O <=> Thioredoxin + UDP (R02018, EC 1.17.4.1). Catalysed by ribonucleoside-diphosphate reductase alpha chain: H7849_16190, H7849_17980; ribonucleoside-diphosphate reductase beta chain: H7849_16195.
8. dUDP <=> dUTP. ATP + dUDP <=> ADP + dUTP (R02331, EC 2.7.4.6). Catalysed by nucleoside-diphosphate kinase: ndk.

[Reaction sequence 10]
1. L-Glutamyl-tRNA(Glu) <=> (S)-4-Amino-5-oxopentanoate. Reaction R04109 (H7849_08600), as in step 1 of reaction sequence 8.
2. (S)-4-Amino-5-oxopentanoate <=> 5-Aminolevulinate. Reaction R02272 (hemL), as in step 2 of reaction sequence 8.
3. 5-Aminolevulinate <=> Porphobilinogen. Reaction R00036 (hemB), as in step 3 of reaction sequence 8.
4. Porphobilinogen <=> Hydroxymethylbilane. Reaction R00084 (hemC), as in step 4 of reaction sequence 8.
5. Hydroxymethylbilane <=> Uroporphyrinogen III. Reaction R03165 (H7849_24190, H7849_08590), as in step 5 of reaction sequence 8.
6. Uroporphyrinogen III <=> Precorrin 2. 2 S-Adenosyl-L-methionine + Uroporphyrinogen III <=> 2 S-Adenosyl-L-homocysteine + Precorrin 2 (R03194, EC 2.1.1.107). Catalysed by uroporphyrin-III C-methyltransferase / precorrin-2 dehydrogenase / sirohydrochlorin ferrochelatase: cobA (H7849_03285); uroporphyrinogen III methyltransferase / synthase: H7849_08590.
7. Precorrin 2 <=> Sirohydrochlorin. Precorrin 2 + NAD+ <=> Sirohydrochlorin + NADH + H+ (R03947, EC 1.3.1.76). Catalysed by uroporphyrin-III C-methyltransferase / precorrin-2 dehydrogenase / sirohydrochlorin ferrochelatase: cobA; precorrin-2 dehydrogenase: H7849_25665.
8. Sirohydrochlorin <=> Siroheme. Siroheme + 2 H+ <=> Fe2+ + Sirohydrochlorin (R02864, EC 4.99.1.4). Catalysed by uroporphyrin-III C-methyltransferase / precorrin-2 dehydrogenase / sirohydrochlorin ferrochelatase: cobA.

[Reaction sequence 11]
1. GTP <=> Formamidopyrimidine nucleoside triphosphate. GTP + H2O <=> Formamidopyrimidine nucleoside triphosphate (R00428, EC 3.5.4.16). Catalysed by GTP cyclohydrolase IA: folE (H7849_05370).
2. Formamidopyrimidine nucleoside triphosphate <=> 2,5-Diaminopyrimidine nucleoside triphosphate. Formamidopyrimidine nucleoside triphosphate + H2O <=> 2,5-Diaminopyrimidine nucleoside triphosphate + Formate (R05046, EC 3.5.4.16). Catalysed by GTP cyclohydrolase IA: folE.
3. 2,5-Diaminopyrimidine nucleoside triphosphate <=> 2,5-Diamino-6-(5'-triphosphoryl-3',4'-trihydroxy-2'-oxopentyl)-amino-4-oxopyrimidine (R05048, EC 3.5.4.16). Catalysed by GTP cyclohydrolase IA: folE.

This pathway is Metabolic pathways - Alloacidobacterium dinghuense.
KEGG pathway adin01100
Class: Pathway map
